Cardiolipin Biosynthesis CL(i-14:0/i-16:0/i-15:0/i-21:0) (SMP0063132, PW064091)

Organism: Homo sapiens
Category: Disease

Description
Cardiolipin (CL) is an important component of the inner mitochondrial membrane where it constitutes about 20% of the total lipid composition. It is essential for the optimal function of numerous enzymes that are involved in mitochondrial energy metabolism. (Wikipedia) Cardiolipin biosynthesis occurs mainly in the mitochondria, but there also exists an alternative synthesis route for CDP-diacylglycerol that takes place in the endoplasmic reticulum. This second route may supplement this pathway. All membrane-localized enzymes are coloured dark green in the image. First, dihydroxyacetone phosphate (or glycerone phosphate) from glycolysis is used by the cytosolic enzyme glycerol-3-phosphate dehydrogenase [NAD(+)] to synthesize sn-glycerol 3-phosphate. Second, the mitochondrial outer membrane enzyme glycerol-3-phosphate acyltransferase esterifies an acyl-group to the sn-1 position of sn-glycerol 3-phosphate to form 1-acyl-sn-glycerol 3-phosphate (lysophosphatidic acid or LPA). Third, the enzyme 1-acyl-sn-glycerol-3-phosphate acyltransferase converts LPA into phosphatidic acid (PA or 1,2-diacyl-sn-glycerol 3-phosphate) by esterifying an acyl-group to the sn-2 position of the glycerol backbone. PA is then transferred to the inner mitochondrial membrane to continue cardiolipin synthesis. Fourth, magnesium-dependent phosphatidate cytidylyltransferase catalyzes the conversion of PA into CDP-diacylglycerol. Fifth, CDP-diacylglycerol--glycerol-3-phosphate 3-phosphatidyltransferase synthesizes phosphatidylglycerophosphate (PGP). Sixth, phosphatidylglycerophosphatase and protein-tyrosine phosphatase dephosphorylates PGP to form phosphatidylglycerol (PG). Last, cardiolipin synthase catalyzes the synthesis of cardiolipin by transferring a phosphatidyl group from a second CDP-diacylglycerol to PG. It requires a divalent metal cation cofactor. Newly synthesized cardiolipins undergo remodeling, a process carried out by the enzyme tafazzin. A mutated tafazzin gene disrupts this post-synthetic remodeling and causes Barth syndrome (BTHS), an X-linked human disease (PMID: 16973164). BTHS patients seem to lack acyl specificity and consequently, many potential cardiolipin species can exist (PMID: 16226238).

Steps
1. NADH + Dihydroxyacetone phosphate + Hydrogen Ion => NAD + Glycerol 3-phosphate; enzyme: Glycerol-3-phosphate dehydrogenase [NAD(+)], cytoplasmic (GPD1)
2. Isotetradecanoyl-CoA + Glycerol 3-phosphate => Coenzyme A + LPA(i-14:0/0:0); enzyme: Glycerol-3-phosphate acyltransferase 1, mitochondrial (GPAM)
3. LPA(i-14:0/0:0) + Isohexadecanoyl-CoA => Coenzyme A + PA(i-14:0/i-16:0); enzyme: 1-acyl-sn-glycerol-3-phosphate acyltransferase epsilon (AGPAT5)
4. Cytidine triphosphate + PA(i-14:0/i-16:0) => CDP-DG(i-14:0/i-16:0) + Pyrophosphate; enzyme: Phosphatidate cytidylyltransferase 2 (CDS2); EC 2.7.7.41
5. CDP-DG(i-14:0/i-16:0) + Glycerol 3-phosphate => Cytidine monophosphate + PGP(i-14:0/i-16:0); enzyme: CDP-diacylglycerol--glycerol-3-phosphate 3-phosphatidyltransferase, mitochondrial (PGS1); EC 2.7.8.5
6. Water + PGP(i-14:0/i-16:0) => PG(i-14:0/i-16:0) + Phosphate; enzyme: Phosphatidylglycerophosphatase and protein-tyrosine phosphatase 1 (PTPMT1)
7. PG(i-14:0/i-16:0) + CDP-DG(i-15:0/i-21:0) => Cytidine monophosphate + CL(i-14:0/i-16:0/i-15:0/i-21:0); enzyme: Cardiolipin synthase (CRLS1)

Linked pathways
Glycolysis via Dihydroxyacetone phosphate

Proteins
Phosphatidate cytidylyltransferase 2 (CDS2, O95674); Cardiolipin synthase (CRLS1, Q9UJA2); CDP-diacylglycerol--glycerol-3-phosphate 3-phosphatidyltransferase, mitochondrial (PGS1, Q32NB8); Glycerol-3-phosphate acyltransferase 1, mitochondrial (GPAM, Q9HCL2); Glycerol-3-phosphate dehydrogenase [NAD(+)], cytoplasmic (GPD1, P21695); Phosphatidylglycerophosphatase and protein-tyrosine phosphatase 1 (PTPMT1, Q8WUK0); 1-acyl-sn-glycerol-3-phosphate acyltransferase epsilon (AGPAT5, Q9NUQ2)

Metabolites
CDP-DG(i-14:0/i-16:0); CDP-DG(i-15:0/i-21:0); CL(i-14:0/i-16:0/i-15:0/i-21:0); Coenzyme A; Cytidine monophosphate; Cytidine triphosphate; Dihydroxyacetone phosphate; Glycerol 3-phosphate; Hydrogen Ion; Isohexadecanoyl-CoA; Isotetradecanoyl-CoA; LPA(i-14:0/0:0); NAD; NADH; PA(i-14:0/i-16:0); PG(i-14:0/i-16:0); PGP(i-14:0/i-16:0); Phosphate; Pyrophosphate; Water

References
PMID 16678169, PMID 21173190, PMID 22409430, PMID 18238778, PMID 16460752, PMID 24549054, PMID 7772607, PMID 14702039, PMID 17974005